One subsystem of PS_utrecht_gapfilled_RCH2-larabinose (NJPBioInfoProjects/bf768_final_project_psimiae_database), a genome-scale metabolic model of an organism or community that the file does not name: 12 reactions and 40 genes.
The model file names no subsystems; reactions are grouped by the subsystem or pathway that their identifiers have in BiGG, VMH, KEGG or MetaCyc, so a group may be only a fragment of its pathway.

- 2 Acetyl-CoA => CoA + Acetoacetyl-CoA in the cytosol. Acetyl-CoA:acetyl-CoA C-acetyltransferase (EC 2.3.1.9), encoded by (PS417_03145 and PS417_10515 and PS417_21220 and PS417_15175 and PS417_13855 and PS417_19210) or PS417_07580.
- Acetoacetyl-CoA + H+ + NADH => NAD + (S)-3-Hydroxybutyryl-CoA in the cytosol. (S)-3-Hydroxybutanoyl-CoA:NAD+ oxidoreductase (EC 1.1.1.211, 1.1.1.35), no gene assigned.
- (S)-3-Hydroxybutyryl-CoA => H2O + Crotonyl-CoA in the cytosol. (S)-3-Hydroxybutanoyl-CoA hydro-lyase (EC 4.2.1.17, 4.2.1.55, 4.2.1.-), encoded by PS417_13845 and PS417_22625 and PS417_19590 and PS417_21195 and PS417_12870 and PS417_10680 and PS417_08535 and PS417_11445 and PS417_07030.
- Crotonyl-CoA + FADH2 => FAD + H+ + Butyryl-CoA in the cytosol. Butanoyl-CoA:oxygen 2-oxidoreductase (EC 1.3.99.2, 1.3.99.-, 1.3.99.3, 1.3.8.1, 1.3.3.6), encoded by PS417_15190 and PS417_00580 and PS417_01080 and PS417_16815 and PS417_13850 and PS417_16990 and PS417_14420 and PS417_04135 and PS417_17925 and PS417_19585 and PS417_24590 and PS417_16810 and PS417_25965 and PS417_13840 and PS417_10685 and PS417_16045 and PS417_18905 and PS417_25975 and PS417_14510 and PS417_02170 and PS417_09185 and PS417_25960 and PS417_14930 and PS417_20795.
- FAD + H+ + Lauroyl-CoA <=> FADH2 + (2E)-Dodecenoyl-CoA in the cytosol. Lauroyl-CoA:(acceptor) 2,3-oxidoreductase (EC 1.3.99.3, 1.3.3.6, 1.3.99.13, 1.3.99.-), encoded by PS417_15190 and PS417_00580 and PS417_01080 and PS417_16815 and PS417_13850 and PS417_16990 and PS417_14420 and PS417_04135 and PS417_17925 and PS417_19585 and PS417_24590 and PS417_16810 and PS417_25965 and PS417_16045 and PS417_10685 and PS417_13840 and PS417_18905 and PS417_25975 and PS417_14510 and PS417_02170 and PS417_25960 and PS417_09185 and PS417_14930 and PS417_20795.
- FAD + H+ + Decanoyl-CoA <=> FADH2 + (2E)-Decenoyl-CoA in the cytosol. Decanoyl-CoA:(acceptor) 2,3-oxidoreductase (EC 1.3.99.3, 1.3.3.6, 1.3.99.13, 1.3.99.-), encoded by PS417_15190 and PS417_00580 and PS417_01080 and PS417_16815 and PS417_13850 and PS417_16990 and PS417_04135 and PS417_14420 and PS417_17925 and PS417_19585 and PS417_24590 and PS417_16810 and PS417_25965 and PS417_13840 and PS417_16045 and PS417_10685 and PS417_18905 and PS417_25975 and PS417_14510 and PS417_02170 and PS417_09185 and PS417_25960 and PS417_14930 and PS417_20795.
- FAD + H+ + Glutaryl-CoA => CO2 + Crotonyl-CoA + FADH2 in the cytosol. Glutaryl-CoA:(acceptor) 2,3-oxidoreductase (decarboxylating) (EC 1.3.99.7), encoded by PS417_15190 and PS417_00580 and PS417_01080 and PS417_16815 and PS417_13850 and PS417_16990 and PS417_14420 and PS417_04135 and PS417_17925 and PS417_19585 and PS417_24590 and PS417_16810 and PS417_25965 and PS417_16045 and PS417_13840 and PS417_10685 and PS417_18905 and PS417_25975 and PS417_14510 and PS417_02170 and PS417_25960 and PS417_09185 and PS417_14930 and PS417_20795.
- FAD + H+ + Myristoyl-CoA <=> FADH2 + (2E)-Tetradecenoyl-CoA in the cytosol. Tetradecanoyl-CoA:(acceptor) 2,3-oxidoreductase (EC 1.3.99.3, 1.3.3.6, 1.3.99.13, 1.3.99.-), encoded by PS417_15190 and PS417_00580 and PS417_01080 and PS417_16815 and PS417_13850 and PS417_16990 and PS417_14420 and PS417_04135 and PS417_17925 and PS417_19585 and PS417_24590 and PS417_16810 and PS417_25965 and PS417_16045 and PS417_13840 and PS417_10685 and PS417_18905 and PS417_25975 and PS417_14510 and PS417_02170 and PS417_25960 and PS417_09185 and PS417_14930 and PS417_20795.
- FAD + H+ + Palmitoyl-CoA <=> FADH2 + (2E)-Hexadecenoyl-CoA in the cytosol. Palmitoyl-CoA:oxygen 2-oxidoreductase (EC 1.3.99.13, 1.3.8.9, 1.3.99.-, 1.3.99.3, 1.3.3.6), encoded by PS417_15190 and PS417_00580 and PS417_01080 and PS417_16815 and PS417_13850 and PS417_16990 and PS417_04135 and PS417_14420 and PS417_17925 and PS417_19585 and PS417_24590 and PS417_16810 and PS417_25965 and PS417_16045 and PS417_10685 and PS417_13840 and PS417_18905 and PS417_25975 and PS417_14510 and PS417_02170 and PS417_25960 and PS417_09185 and PS417_14930 and PS417_20795.
- FAD + H+ + Hexanoyl-CoA <=> FADH2 + (2E)-Hexenoyl-CoA in the cytosol. Hexanoyl-CoA:(acceptor) 2,3-oxidoreductase (EC 1.3.99.13, 1.3.99.-, 1.3.99.3, 1.3.8.1, 1.3.3.6), encoded by PS417_15190 and PS417_00580 and PS417_01080 and PS417_16815 and PS417_13850 and PS417_16990 and PS417_14420 and PS417_04135 and PS417_17925 and PS417_19585 and PS417_24590 and PS417_16810 and PS417_25965 and PS417_13840 and PS417_16045 and PS417_10685 and PS417_18905 and PS417_25975 and PS417_14510 and PS417_02170 and PS417_09185 and PS417_25960 and PS417_14930 and PS417_20795.
- FAD + H+ + Octanoyl-CoA <=> FADH2 + (2E)-Octenoyl-CoA in the cytosol. Octanoyl-CoA:oxygen 2-oxidoreductase (EC 1.3.99.3, 1.3.3.6, 1.3.99.13, 1.3.99.-), encoded by PS417_15190 and PS417_00580 and PS417_01080 and PS417_16815 and PS417_13850 and PS417_16990 and PS417_04135 and PS417_14420 and PS417_17925 and PS417_19585 and PS417_24590 and PS417_16810 and PS417_25965 and PS417_16045 and PS417_10685 and PS417_13840 and PS417_18905 and PS417_25975 and PS417_14510 and PS417_02170 and PS417_25960 and PS417_09185 and PS417_14930 and PS417_20795.
- (2E)-Octenoyl-CoA + NADH + H+ => Octanoyl-CoA + NAD in the cytosol. acyl-CoA dehydrogenase (octanoyl-CoA), no gene assigned.

Genes: PS417_03145, PS417_10515, PS417_21220, PS417_15175, PS417_13855, PS417_19210, PS417_07580, PS417_13845, PS417_22625, PS417_19590, PS417_21195, PS417_12870, PS417_10680, PS417_08535, PS417_11445, PS417_07030, PS417_15190, PS417_00580, PS417_01080, PS417_16815, PS417_13850, PS417_16990, PS417_04135, PS417_14420, PS417_17925, PS417_19585, PS417_24590, PS417_16810, PS417_25965, PS417_16045, PS417_10685, PS417_13840, PS417_18905, PS417_25975, PS417_14510, PS417_02170, PS417_25960, PS417_09185, PS417_14930, PS417_20795

Subsystem: Fatty Acid Degradation